# Non-homologous end-joining - Bordetella bronchiseptica RB50
KEGG pathway bbr03450
Organism: Bordetella bronchiseptica RB50 (Prokaryotes > Bacteria > Betaproteobacteria > Bordetella)
Genes are placed on KEGG's reference pathway by orthology. The organism may not use every step.
Class: Genetic Information Processing > Replication and repair

Nonhomologous end joining (NHEJ) eliminates DNA double-strand breaks (DSBs) by direct ligation. NHEJ involves binding of the KU heterodimer to double-stranded DNA ends, recruitment of DNA-PKcs (MRX complex in yeast), processing of ends, and recruitment of the DNA ligase IV (LIG4)-XRCC4 complex, which brings about ligation. A recent study shows that bacteria accomplish NHEJ using just two proteins (Ku and DNA ligase), whereas eukaryotes require many factors. NHEJ repairs DSBs at all stages of the cell cycle, bringing about the ligation of two DNA DSBs without the need for sequence homology, and so is error-prone.

## Genes
BB2844: putative membrane protein [K10979]
BB2845: Putative ATP-dependent DNA-ligase [K01971; EC 6.5.1.1]
